# Cardiolipin Biosynthesis CL(20:2(11Z,14Z)/18:0/16:0/18:0) (SMP0238167, PW239914)

Organism: Homo sapiens
Category: Metabolite Pathway / Metabolic

## Summary
Cardiolipin (CL) is an important component of the inner mitochondrial membrane where it constitutes about 20% of the total lipid composition. It is essential for the optimal function of numerous enzymes that are involved in mitochondrial energy metabolism (Wikipedia). Cardiolipin biosynthesis occurs mainly in the mitochondria, but there also exists an alternative synthesis route for CDP-diacylglycerol that takes place in the endoplasmic reticulum. This second route may supplement this pathway. All membrane-localized enzymes are coloured dark green in the image. First, dihydroxyacetone phosphate (or glycerone phosphate) from glycolysis is used by the cytosolic enzyme glycerol-3-phosphate dehydrogenase [NAD(+)] to synthesize sn-glycerol 3-phosphate. Second, the mitochondrial outer membrane enzyme glycerol-3-phosphate acyltransferase esterifies an acyl-group to the sn-1 position of sn-glycerol 3-phosphate to form 1-acyl-sn-glycerol 3-phosphate (lysophosphatidic acid or LPA). Third, the enzyme 1-acyl-sn-glycerol-3-phosphate acyltransferase converts LPA into phosphatidic acid (PA or 1,2-diacyl-sn-glycerol 3-phosphate) by esterifying an acyl-group to the sn-2 position of the glycerol backbone. PA is then transferred to the inner mitochondrial membrane to continue cardiolipin synthesis. Fourth, magnesium-dependent phosphatidate cytidylyltransferase catalyzes the conversion of PA into CDP-diacylglycerol. Fifth, CDP-diacylglycerol--glycerol-3-phosphate 3-phosphatidyltransferase synthesizes phosphatidylglycerophosphate (PGP). Sixth, phosphatidylglycerophosphatase and protein-tyrosine phosphatase dephosphorylates PGP to form phosphatidylglycerol (PG). Last, cardiolipin synthase catalyzes the synthesis of cardiolipin by transferring a phosphatidyl group from a second CDP-diacylglycerol to PG. It requires a divalent metal cation cofactor.

## Reactions among these elements
1. Dihydroxyacetone phosphate + NADH => Glycerol 3-phosphate + NAD; catalyst: Glycerol-3-phosphate dehydrogenase [NAD(+)], cytoplasmic (GPD1)
2. Eicosadienoyl-CoA + Glycerol 3-phosphate => Coenzyme A + LysoPA(20:2(11Z,14Z)/0:0); catalyst: Glycerol-3-phosphate acyltransferase (GPAM)

## Proteins
Glycerol-3-phosphate dehydrogenase [NAD(+)], cytoplasmic (GPD1, P21695); 1-Acyl-sn-glycerol-3-phosphate acyltransferase epsilon (AGPAT5, Q9NUQ2); Phosphatidate cytidylyltransferase 2 (CDS2, O95674); CDP-diacylglycerol--glycerol-3-phosphate 3-phosphatidyltransferase, mitochondrial (PGS1, Q32NB8); Phosphatidylglycerophosphatase and protein-tyrosine phosphatase 1 (PTPMT1, Q8WUK0); Cardiolipin synthase (CRLS1, Q9UJA2); Glycerol-3-phosphate acyltransferase

## Genes in the diagram
GPAM

## Metabolites
CDP-DG(16:0/18:0); Coenzyme A; Cytidine monophosphate; Cytidine triphosphate; Dihydroxyacetone phosphate; Eicosadienoyl-CoA; Glycerol 3-phosphate; Hydrogen Ion; LysoPA(20:2(11Z,14Z)/0:0); NAD; NADH; PA(20:2(11Z,14Z)/18:0); PG(16:0/16:0); Phosphate; Pyrophosphate; Stearoyl-CoA; Water

## References
PMID 16678169, PMID 21173190, PMID 22409430, PMID 18238778, PMID 16460752, PMID 24549054, PMID 7772607, PMID 14702039, PMID 17974005